Tyrosine metabolism in Clostridium butyricum 5521
Subsystem of AGORA2 Clostridium butyricum 5521, a genome-scale metabolic model of Clostridium butyricum 5521, version 2.01. It holds 9 reactions and 45 genes.

1. 3, 4-Dihydroxyphenylethyleneglycol:NAD+ Oxidoreductase, EC 1.1.1.1
   3,4-Dihydroxymandelaldehyde + H+ + NADH ⇌ 3,4-Dihydroxyphenylethyleneglycol + NAD+  (cytosol)
   Genes: FF104_RS06745 [WP_003406549.1] or WP_003413319.1 or CBY_RS11550 or CBY_RS11465 or WP_003411579.1

2. 5 carboxy 2 oxohept 3 enedioate decarboxylation, EC 4.1.1.68
   5-Carboxy-2-oxohept-3-enedioate + H+ → 2-Hydroxyhepta-2-4-dienedioate + CO2  (cytosol)
   Genes: CBY_RS14115

3. 3-Maleylpyruvate cis-trans-isomerase
   Maleylpyruvate ⇌ 3-Fumarylpyruvate  (cytosol)
   Genes: WP_003412126.1 or FF104_RS01175 [WP_003411079.1]

4. prephenate dehydrogenase, EC 1.3.1.12
   NAD+ + Prephenate → 3-(4-hydroxyphenyl)pyruvate + CO2 + NADH  (cytosol)
   Genes: CBY_RS13270 or FF104_RS02865 [WP_002579157.1]

5. Tyrosine Transaminase, EC 2.6.1.1, 2.6.1.5, 2.6.1.57, 2.6.1.9
   2-Oxoglutarate + L-tyrosine ⇌ 3-(4-hydroxyphenyl)pyruvate + L-glutamate  (cytosol)
   Genes: (CBY_RS04425 or CBY_RS14305 or CBY_RS06780 or WP_002579747.1 or CBY_RS09890 or WP_002581108.1 or CBY_RS07325 or CBY_RS11845 or CBY_RS14120 or WP_003408961.1) or CBY_RS14120 or (unknown gene and (CBY_RS17380 or CBY_RS03210 or CBY_RS16535))

6. PrephenateNADP+ oxidoreductase(decarboxylating), EC 1.3.1.13
   NADP+ + Prephenate → 3-(4-hydroxyphenyl)pyruvate + CO2 + NADPH  (cytosol)
   Genes: CBY_RS13270 or FF104_RS02865 [WP_002579157.1]

7. ATP:[protein]-L-tyrosine O-phosphotransferase (receptor-type)
   ATP + H+ + Protein tyrosine ⇌ Protein Tyrosine Phosphate + ADP  (cytosol)
   Genes: WP_042263981.1 or WP_003408623.1 or FF104_RS05395 [WP_003414751.1] or WP_003408447.1 or WP_035789572.1 or WP_003408038.1 or WP_003408624.1 or WP_003409640.1 or WP_003408613.1 or WP_003411492.1 or WP_003408576.1 or WP_035789604.1 or WP_003413514.1 or WP_003410144.1 or WP_003411875.1 or WP_003407869.1 or WP_003410359.1 or WP_003412830.1 or WP_042264258.1 or WP_003412974.1

8. Catechol O-Methyltransferase, EC 2.1.1.6
   S-Adenosyl-L-methionine + Tyramine → N-methyltyraminium + S-Adenosyl-L-homocysteine + H+  (cytosol)
   Genes: CBY_RS02180

9. Aldehyde Oxidase Tyrosine Metabolism irreversible
   2,5-dihydroxybenzoate + Hydrogen peroxide + H+ → Gentisate aldehyde + H2O + O2  (cytosol)
   Genes: WP_003415133.1

Genes: FF104_RS06745, WP_003413319.1, CBY_RS11550, CBY_RS11465, WP_003411579.1, CBY_RS14115, WP_003412126.1, FF104_RS01175, CBY_RS13270, FF104_RS02865, WP_042263981.1, WP_003408623.1, FF104_RS05395, WP_003408447.1, WP_035789572.1, WP_003408038.1, WP_003408624.1, WP_003409640.1, WP_003408613.1, WP_003411492.1, WP_003408576.1, WP_035789604.1, WP_003413514.1, WP_003410144.1, WP_003411875.1, WP_003407869.1, WP_003410359.1, WP_003412830.1, WP_042264258.1, WP_003412974.1, CBY_RS02180, CBY_RS04425, CBY_RS14305, CBY_RS06780, WP_002579747.1, CBY_RS09890, WP_002581108.1, CBY_RS07325, CBY_RS11845, CBY_RS14120, WP_003408961.1, CBY_RS17380, CBY_RS03210, CBY_RS16535, WP_003415133.1